Cardiolipin Biosynthesis CL(18:0/22:5(7Z,10Z,13Z,16Z,19Z)/22:5(7Z,10Z,13Z,16Z,19Z)/16:0) (SMP0093836, PW094857)

Organism: Rattus norvegicus
Category: Metabolic

Description:
Cardiolipin (CL) is an important component of the inner mitochondrial membrane where it constitutes about 20% of the total lipid composition. It is essential for the optimal function of numerous enzymes that are involved in mitochondrial energy metabolism (Wikipedia). Cardiolipin biosynthesis occurs mainly in the mitochondria, but there also exists an alternative synthesis route for CDP-diacylglycerol that takes place in the endoplasmic reticulum. This second route may supplement this pathway. All membrane-localized enzymes are coloured dark green in the image. First, dihydroxyacetone phosphate (or glycerone phosphate) from glycolysis is used by the cytosolic enzyme glycerol-3-phosphate dehydrogenase [NAD(+)] to synthesize sn-glycerol 3-phosphate. Second, the mitochondrial outer membrane enzyme glycerol-3-phosphate acyltransferase esterifies an acyl-group to the sn-1 position of sn-glycerol 3-phosphate to form 1-acyl-sn-glycerol 3-phosphate (lysophosphatidic acid or LPA). Third, the enzyme 1-acyl-sn-glycerol-3-phosphate acyltransferase converts LPA into phosphatidic acid (PA or 1,2-diacyl-sn-glycerol 3-phosphate) by esterifying an acyl-group to the sn-2 position of the glycerol backbone. PA is then transferred to the inner mitochondrial membrane to continue cardiolipin synthesis. Fourth, magnesium-dependent phosphatidate cytidylyltransferase catalyzes the conversion of PA into CDP-diacylglycerol. Fifth, CDP-diacylglycerol--glycerol-3-phosphate 3-phosphatidyltransferase synthesizes phosphatidylglycerophosphate (PGP). Sixth, phosphatidylglycerophosphatase and protein-tyrosine phosphatase dephosphorylates PGP to form phosphatidylglycerol (PG). Last, cardiolipin synthase catalyzes the synthesis of cardiolipin by transferring a phosphatidyl group from a second CDP-diacylglycerol to PG. It requires a divalent metal cation cofactor.

Proteins:
Phosphatidate cytidylyltransferase (Cds2, G3V8W2); Phosphatidylglycerophosphatase and protein-tyrosine phosphatase 1 (Ptpmt1, G3V7B6); CDP-diacylglycerol--glycerol-3-phosphate 3-phosphatidyltransferase (Pgs1, D4A5W8); Cardiolipin synthase (CMP-forming) (Crls1, Q5U2V5); Glycerol-3-phosphate dehydrogenase [NAD(+)] (Gpd1l, D3ZAP9); Glycerol-3-phosphate acyltransferase 2, mitochondrial (Gpat2, D3ZI76); 1-acylglycerol-3-phosphate O-acyltransferase 1

Metabolites:
CDP-DG(18:0/22:5(7Z,10Z,13Z,16Z,19Z)); CDP-DG(22:5(7Z,10Z,13Z,16Z,19Z)/16:0); CL(18:0/22:5(7Z,10Z,13Z,16Z,19Z)/22:5(7Z,10Z,13Z,16Z,19Z)/16:0); Clupanodonoyl-CoA; Coenzyme A; Cytidine monophosphate; Cytidine triphosphate; Dihydroxyacetone phosphate; Glycerol 3-phosphate; Hydrogen Ion; LPA(18:0/0:0); NAD; NADH; PA(18:0/22:5(7Z,10Z,13Z,16Z,19Z)); PG(18:0/22:5(7Z,10Z,13Z,16Z,19Z)); PGP(18:0/22:5(7Z,10Z,13Z,16Z,19Z)); Phosphate; Pyrophosphate; Stearoyl-CoA; Water

Reactions:
1. NADH + Dihydroxyacetone phosphate + Hydrogen Ion => NAD + Glycerol 3-phosphate; catalysed by Glycerol-3-phosphate dehydrogenase [NAD(+)], cytoplasmic (Gpd1l)
2. Stearoyl-CoA + Glycerol 3-phosphate => Coenzyme A + LPA(18:0/0:0); catalysed by Glycerol-3-phosphate acyltransferase 2, mitochondrial (Gpat2)
3. Clupanodonoyl-CoA + LPA(18:0/0:0) => Coenzyme A + PA(18:0/22:5(7Z,10Z,13Z,16Z,19Z)); catalysed by 1-acylglycerol-3-phosphate O-acyltransferase 1
4. Transport: PA(18:0/22:5(7Z,10Z,13Z,16Z,19Z)) [Mitochondrial Outer Membrane] => PA(18:0/22:5(7Z,10Z,13Z,16Z,19Z)) [Mitochondrial Inner Membrane]
5. PA(18:0/22:5(7Z,10Z,13Z,16Z,19Z)) + Cytidine triphosphate => CDP-DG(18:0/22:5(7Z,10Z,13Z,16Z,19Z)) + Pyrophosphate; catalysed by Phosphatidate cytidylyltransferase (Cds2); EC 2.7.7.41
6. CDP-DG(18:0/22:5(7Z,10Z,13Z,16Z,19Z)) + Glycerol 3-phosphate => Cytidine monophosphate + PGP(18:0/22:5(7Z,10Z,13Z,16Z,19Z)); catalysed by CDP-diacylglycerol--glycerol-3-phosphate 3-phosphatidyltransferase (Pgs1); EC 2.7.8.5
7. Water + PGP(18:0/22:5(7Z,10Z,13Z,16Z,19Z)) => PG(18:0/22:5(7Z,10Z,13Z,16Z,19Z)) + Phosphate; catalysed by Phosphatidylglycerophosphatase and protein-tyrosine phosphatase 1 (Ptpmt1)
8. PG(18:0/22:5(7Z,10Z,13Z,16Z,19Z)) + CDP-DG(22:5(7Z,10Z,13Z,16Z,19Z)/16:0) => Cytidine monophosphate + CL(18:0/22:5(7Z,10Z,13Z,16Z,19Z)/22:5(7Z,10Z,13Z,16Z,19Z)/16:0); catalysed by Cardiolipin synthase (CMP-forming) (Crls1)

Linked pathways:
Glycolysis via Dihydroxyacetone phosphate